AGORA2 Cronobacter sakazakii 696: Valine, leucine, and isoleucine metabolism
Organism: Cronobacter sakazakii 696
23 reactions and 25 genes.

reaction | equation | compartment | EC | gene rule | PMID
AHCVL: L-2-aminohexanedioate:L-cysteine:L-valine ligase (AMP-forming, valine-inverting) | L-2-aminoadipate(1-) + 3 ATP + L-cysteine + H2O + L-valine <-> 3 AMP + delta(L-2-Aminoadipyl)-L-cysteinyl-D-valine + 3 H+ + 3 Diphosphate | cytosol | - | WP_007870754.1 | -
ALAM: (2S)-alpha-Leucine 2,3-aminomutase | L-leucine <-> (3R)-beta-Leucine | cytosol | - | BN128_RS01730 | -
DHAD1: dihydroxy-acid dehydratase (2,3-dihydroxy-3-methylbutanoate) | (R)-2,3-Dihydroxy-3-methylbutanoate -> 3-methyl-2-oxobutanoate + H2O | cytosol | 4.2.1.9 | WP_044593604.1 or BN128_RS21340 | -
3MOBS: 3-methyl-2-oxobutanoate synthase | 3-Carboxy-3-hydroxy-4-methylpentanoate + CoA + H+ <-> 3-methyl-2-oxobutanoate + Acetyl-CoA + H2O | cytosol | 2.3.3.13, 4.1.3.12 | BN128_RS00660 or WP_007847237.1 | -
VALTA: Valine Transaminase | 2-Oxoglutarate + L-valine <-> 3-methyl-2-oxobutanoate + L-glutamate | cytosol | 2.6.1.42, 2.6.1.6 | BN128_RS21335 | -
ILETA: Isoleucine Transaminase | 2-Oxoglutarate + L-isoleucine <-> 3-methyl-2-oxopentanoate + L-glutamate | cytosol | 2.6.1.42 | BN128_RS21335 | -
OIVD3: 2-oxoisovalerate dehydrogenase (acylating; 3-methyl-2-oxopentanoate) | 3-methyl-2-oxopentanoate + CoA + NAD+ -> 2-methylbutanoyl-CoA(4-) + CO2 + NADH | cytosol | 1.2.1.25 | - | -
LEUTA: Leucine Transaminase | 2-Oxoglutarate + L-leucine <-> 4-methyl-2-oxopentanoate + L-glutamate | cytosol | 2.6.1.42, 2.6.1.6, 2.6.1.67 | BN128_RS21335 | -
OIVD1r: 2-oxoisovalerate dehydrogenase (acylating; 4-methyl-2-oxopentaoate) | 4-methyl-2-oxopentanoate + CoA + NAD+ <-> CO2 + Isovaleryl-CoA + NADH | cytosol | 1.2.1.25 | - | -
ACOAD8: 3-Methylbutanoyl-CoA:(acceptor) 2,3-oxidoreductase | FAD + Isovaleryl-CoA <-> 3-methylbut-2-enoyl-CoA(4-) + FADH2 | cytosol | 1.3.8.4 | WP_007871177.1 | -
DHAD2: Dihydroxy-acid dehydratase (2,3-dihydroxy-3-methylpentanoate) | (R)-2,3-Dihydroxy-3-methylpentanoate -> 3-methyl-2-oxopentanoate + H2O | cytosol | 4.2.1.9 | WP_044593604.1 or BN128_RS21340 | -
HIBD: 3 hydroxyisobutyrate dehydrogenase | 3-hydroxy-2-methylpropanoate + NAD+ -> 2-methyl-3-oxopropanoate + H+ + NADH | cytosol | 1.1.1.31 | WP_071602609.1 or BN128_RS21705 | -
MMSAD1: methylmalonate-semialdehyde dehydrogenase | 2-methyl-3-oxopropanoate + CoA + NAD+ -> CO2 + NADH + Propanoyl-CoA | cytosol | 1.2.1.27 | BN128_RS02550 | -
IPPMIa: 3-isopropylmalate dehydratase | 3-Carboxy-2-hydroxy-4-methylpentanoate <-> 2-Isopropylmaleate + H2O | cytosol | 4.2.1.33 | (WP_004386419.1 or BN128_RS00645) or (BN128_RS00650 or WP_004386418.1) or ((WP_004386419.1 or BN128_RS00645) and (BN128_RS00650 or WP_004386418.1)) | -
IPPMIb: 2-isopropylmalate hydratase | 2-Isopropylmaleate + H2O <-> 3-Carboxy-3-hydroxy-4-methylpentanoate | cytosol | 4.2.1.33 | (WP_004386419.1 or BN128_RS00645) or (BN128_RS00650 or WP_004386418.1) or ((BN128_RS00645 or WP_004386419.1) and (BN128_RS00650 or WP_004386418.1)) | -
MACCOAT: 2-Methylacetyl-CoA thiolase | 2-methylacetoacetyl-CoA(4-) + CoA -> Acetyl-CoA + Propanoyl-CoA | cytosol | 2.3.1.16 | BN128_RS21700 or WP_004385505.1 | -
MMCOAHL: (2R,3S)-2-methylmalyl-CoA hydro-lyase (2-methylfumaryl-CoA-forming) | L-erythro-3-Methylmalyl-CoA <-> H2O + H+ + Mesaconyl-CoA | cytosol | - | BN128_RS21705 or CsakCS931_RS05125 [WP_004386707.1] | -
MMSAD3: methylmalonate-semialdehyde dehydrogenase (malonic semialdehyde) | CoA + 3-oxopropanoate + NAD+ -> Acetyl-CoA + CO2 + NADH | cytosol | 1.2.1.27 | BN128_RS02550 | -
ACHBPL: (S)-2-Aceto-2-hydroxybutanoate pyruvate-lyase (carboxylating) | 2-Oxobutanoate + Hydroxy ethyl Thiamin diphosphate <-> (S)-2-Aceto-2-hydroxybutanoate + Thiamine diphosphate | cytosol | 2.2.1.6 | (BN128_RS00670 and (ilvN [WP_004386411.1] or BN128_RS00675 or BN128_RS21330)) or alsS [WP_007847733.1] | -
ACLS_a: pyruvatethiamin diphosphate acetaldehydetransferase | H+ + Pyruvate + Thiamine diphosphate -> CO2 + Hydroxy ethyl Thiamin diphosphate | cytosol | 2.2.1.6 | ((BN128_RS00675 or ilvN [WP_004386411.1] or BN128_RS21330) and BN128_RS00670) or BN128_RS13975 or BN128_RS01005 or alsS [WP_007847733.1] | -
ACLS_b: 2-Acetolactate pyruvate-lyase (carboxylating) | (S)-2-Acetolactate + Thiamine diphosphate <-> Hydroxy ethyl Thiamin diphosphate + Pyruvate | cytosol | 2.2.1.6 | ((ilvN [WP_004386411.1] or BN128_RS00675 or BN128_RS21330) and BN128_RS00670) or BN128_RS13975 or alsS [WP_007847733.1] | -
ACLS: acetolactate synthase | H+ + 2 Pyruvate -> (S)-2-Acetolactate + CO2 | cytosol | 2.2.1.6 | alsS [WP_007847733.1] | -
LPAMS: Lipoamide synthase | S-Acetyldihydrolipoamide + Thiamine diphosphate -> Hydroxy ethyl Thiamin diphosphate + lipoamide | cytosol | 1.2.4.1 | BN128_RS01005 | -